Cardiolipin Biosynthesis CL(i-12:0/a-17:0/18:2(9Z,11Z)/i-15:0) (SMP0050100, PW051008)

Organism: Homo sapiens
Category: Disease

Description:
Cardiolipin (CL) is an important component of the inner mitochondrial membrane where it constitutes about 20% of the total lipid composition. It is essential for the optimal function of numerous enzymes that are involved in mitochondrial energy metabolism. (Wikipedia) Cardiolipin biosynthesis occurs mainly in the mitochondria, but there also exists an alternative synthesis route for CDP-diacylglycerol that takes place in the endoplasmic reticulum. This second route may supplement this pathway. All membrane-localized enzymes are coloured dark green in the image. First, dihydroxyacetone phosphate (or glycerone phosphate) from glycolysis is used by the cytosolic enzyme glycerol-3-phosphate dehydrogenase [NAD(+)] to synthesize sn-glycerol 3-phosphate. Second, the mitochondrial outer membrane enzyme glycerol-3-phosphate acyltransferase esterifies an acyl-group to the sn-1 position of sn-glycerol 3-phosphate to form 1-acyl-sn-glycerol 3-phosphate (lysophosphatidic acid or LPA). Third, the enzyme 1-acyl-sn-glycerol-3-phosphate acyltransferase converts LPA into phosphatidic acid (PA or 1,2-diacyl-sn-glycerol 3-phosphate) by esterifying an acyl-group to the sn-2 position of the glycerol backbone. PA is then transferred to the inner mitochondrial membrane to continue cardiolipin synthesis. Fourth, magnesium-dependent phosphatidate cytidylyltransferase catalyzes the conversion of PA into CDP-diacylglycerol. Fifth, CDP-diacylglycerol--glycerol-3-phosphate 3-phosphatidyltransferase synthesizes phosphatidylglycerophosphate (PGP). Sixth, phosphatidylglycerophosphatase and protein-tyrosine phosphatase dephosphorylates PGP to form phosphatidylglycerol (PG). Last, cardiolipin synthase catalyzes the synthesis of cardiolipin by transferring a phosphatidyl group from a second CDP-diacylglycerol to PG. It requires a divalent metal cation cofactor. Newly synthesized cardiolipins undergo remodeling, a process carried out by the enzyme tafazzin. A mutated tafazzin gene disrupts this post-synthetic remodeling and causes Barth syndrome (BTHS), an X-linked human disease (PMID: 16973164). BTHS patients seem to lack acyl specificity and consequently, many potential cardiolipin species can exist (PMID: 16226238).

Steps:
1. NADH + Dihydroxyacetone phosphate + Hydrogen Ion => NAD + Glycerol 3-phosphate; catalysed by Glycerol-3-phosphate dehydrogenase [NAD(+)], cytoplasmic (GPD1)
2. Isododecanoyl-CoA + Glycerol 3-phosphate => Coenzyme A + LPA(i-12:0/0:0); catalysed by Glycerol-3-phosphate acyltransferase 1, mitochondrial (GPAM)
3. LPA(i-12:0/0:0) + Anteisoheptadecanoyl-CoA => Coenzyme A + PA(i-12:0/a-17:0); catalysed by 1-acyl-sn-glycerol-3-phosphate acyltransferase epsilon (AGPAT5)
4. Cytidine triphosphate + PA(i-12:0/a-17:0) => CDP-DG(i-12:0/a-17:0) + Pyrophosphate; catalysed by Phosphatidate cytidylyltransferase 2 (CDS2); EC 2.7.7.41
5. CDP-DG(i-12:0/a-17:0) + Glycerol 3-phosphate => Cytidine monophosphate + PGP(i-12:0/a-17:0); catalysed by CDP-diacylglycerol--glycerol-3-phosphate 3-phosphatidyltransferase, mitochondrial (PGS1); EC 2.7.8.5
6. Water + PGP(i-12:0/a-17:0) => Phosphate + PG(i-12:0/a-17:0); catalysed by Phosphatidylglycerophosphatase and protein-tyrosine phosphatase 1 (PTPMT1)
7. CDP-DG(18:2(9Z,11Z)/i-15:0) + PG(i-12:0/a-17:0) => Cytidine monophosphate + CL(i-12:0/a-17:0/18:2(9Z,11Z)/i-15:0); catalysed by Cardiolipin synthase (CRLS1)

Linked pathways:
Glycolysis via Dihydroxyacetone phosphate

Proteins:
Phosphatidate cytidylyltransferase 2 (CDS2, O95674); Cardiolipin synthase (CRLS1, Q9UJA2); CDP-diacylglycerol--glycerol-3-phosphate 3-phosphatidyltransferase, mitochondrial (PGS1, Q32NB8); Glycerol-3-phosphate acyltransferase 1, mitochondrial (GPAM, Q9HCL2); Glycerol-3-phosphate dehydrogenase [NAD(+)], cytoplasmic (GPD1, P21695); Phosphatidylglycerophosphatase and protein-tyrosine phosphatase 1 (PTPMT1, Q8WUK0); 1-acyl-sn-glycerol-3-phosphate acyltransferase epsilon (AGPAT5, Q9NUQ2)

Metabolites:
Anteisoheptadecanoyl-CoA; CDP-DG(18:2(9Z,11Z)/i-15:0); CDP-DG(i-12:0/a-17:0); CL(i-12:0/a-17:0/18:2(9Z,11Z)/i-15:0); Coenzyme A; Cytidine monophosphate; Cytidine triphosphate; Dihydroxyacetone phosphate; Glycerol 3-phosphate; Hydrogen Ion; Isododecanoyl-CoA; LPA(i-12:0/0:0); NAD; NADH; PA(i-12:0/a-17:0); PG(i-12:0/a-17:0); PGP(i-12:0/a-17:0); Phosphate; Pyrophosphate; Water

References:
PMID 16678169, PMID 21173190, PMID 22409430, PMID 18238778, PMID 16460752, PMID 24549054, PMID 7772607, PMID 14702039, PMID 17974005